426430.24 (emmamglass/PATHGENN): alpha-Linolenic acid metabolism
Organism: Staphylococcus aureus subsp. aureus str. Newman
3 reactions and 1 gene.
The model file names no subsystems; reactions are grouped by the subsystem or pathway that their identifiers have in BiGG, VMH, KEGG or MetaCyc, so a group may be only a fragment of its pathway.
The model names genes by KEGG entries, such as sac:SACOL0211. These are probably homologs, not this organism's own genes.

- (+)-7-Isojasmonic acid CoA + Acetyl-CoA <=> 3-Oxo-OPC4-CoA + CoA in the cytosol. rxn07689 (EC 2.3.1.16), encoded by sac:SACOL0211.
- OPC6-CoA + Acetyl-CoA <=> 3-Oxo-OPC8-CoA + CoA in the cytosol. rxn07681 (EC 2.3.1.16), encoded by sac:SACOL0211.
- OPC4-CoA + Acetyl-CoA <=> 3-Oxo-OPC6-CoA + CoA in the cytosol. rxn07685 (EC 2.3.1.16), encoded by sac:SACOL0211.